AGORA2 Staphylococcus aureus M1565: Glutathione metabolism
Organism: Staphylococcus aureus M1565
6 reactions and 4 genes.

1. (5-Glutamyl)-peptide:amino-acid 5-glutamyltransferase, EC 2.3.2.2
   L-3-Cyanoalanine + L-glutamate + H+ <-> gamma-Glutamyl-beta-cyanoalanine + H2O  (cytosol)
   Genes: UEQ_RS09940

2. (5-Glutamyl)-peptide:amino-acid 5-glutamyltransferase, EC 2.3.2.2
   L-3-Cyanoalanine + L-glutamate + 2 H+ -> gamma-Glutamyl-3-aminopropiononitrile + CO2 + H2O  (cytosol)
   Genes: UEQ_RS09940

3. Alanyl Aminopeptidase (Cys-Gly), EC 3.4.11.1, 3.4.11.2, 3.4.11.23, 3.4.13.-, 3.4.13.18
   L-cysteinylglycine + H2O -> L-cysteine + Glycine  (cytosol)
   Genes: UEQ_RS05320 or UEQ_RS13385 or UEQ_RS16765

4. Gamma-Glutamylcysteine Synthetase, EC 6.3.2.2
   ATP + L-cysteine + L-glutamate -> ADP + gamma-L-Glutamyl-L-cysteine + H+ + phosphate  (cytosol)

5. Glutathione Synthetase, EC 6.3.2.3
   ATP + gamma-L-Glutamyl-L-cysteine + Glycine -> ADP + Reduced glutathione + H+ + phosphate  (cytosol)

6. Gamma-glutamyltransferase, EC 2.3.2.2
   L-cysteinylglycine + L-glutamate -> Reduced glutathione + H2O  (cytosol)
   Genes: UEQ_RS09940